One subsystem of 2702.484 (emmamglass/bacterialvaginosis_interactions), a genome-scale metabolic model of Gardnerella vaginalis: 3 reactions and 4 genes.
The model file names no subsystems; reactions are grouped by the subsystem or pathway that their identifiers have in BiGG, VMH, KEGG or MetaCyc, so a group may be only a fragment of its pathway.
The model names genes by KEGG entries, such as gva:HMPREF0424_1100. These are probably homologs, not this organism's own genes.

1. UDP-N-acetylmuramate:L-alanine ligase (ADP-forming), EC 6.3.2.8
   UDP-MurNAc + ATP + L-Alanine => UDP-N-acetylmuramoyl-L-alanine + ADP + Phosphate + H+  (cytosol)
   Genes: gva:HMPREF0424_1100

2. UDP-N-acetylmuramoyl-L-alanine:D-glutamate ligase(ADP-forming), EC 6.3.2.9
   D-Glutamate + UDP-N-acetylmuramoyl-L-alanine + ATP => UDP-N-acetylmuramoyl-L-alanyl-D-glutamate + ADP + Phosphate + H+  (cytosol)
   Genes: rbh:B4966_12625 or gva:HMPREF0424_1103

3. Glutamate Racemase, EC 5.1.1.3
   L-Glutamate <=> D-Glutamate  (cytosol)
   Genes: gva:HMPREF0424_0440

Subsystem: D-Glutamine and D-glutamate metabolism